lactose degradation III in Bifidobacterium adolescentis
Subsystem of protein (wtscott31/megasphaera-mjr8396c-gem), a genome-scale metabolic model of Bifidobacterium adolescentis. It holds 6 reactions and 6 genes.

1. Lactose galactohydrolase, EC 3.2.1.23
   H2O + LACT → D-Glucose + Galactose  (cytosol)
   Genes: WP_038443813.1 or WP_038445177.1 or WP_038445200.1 or WP_038445241.1 or WP_038445262.1 or WP_038445269.1
   KEGG R01100, R06114; MetaNetX MNXR101000

2. Lactose galactohydrolase, EC 3.2.1.108
   H2O + beta-Lactose → beta-D-Glucose + beta D-Galactose  (cytosol)
   Genes: WP_038445241.1 or WP_038445269.1

3. Lactose galactohydrolase, EC 3.2.1.23
   H2O + LACT → Galactose + ALPHA-D-GLUCOSE  (cytosol)
   Genes: WP_038443813.1 or WP_038445177.1 or WP_038445200.1 or WP_038445241.1 or WP_038445262.1 or WP_038445269.1

4. Lactose galactohydrolase, EC 3.2.1.108
   H2O + LACT → beta D-Galactose + ALPHA-D-GLUCOSE  (cytosol)
   Genes: WP_038445241.1 or WP_038445269.1

5. Lactase, EC 3.2.1.108
   H2O + LACT → beta-D-Glucose + beta D-Galactose  (cytosol)
   Genes: WP_038445241.1 or WP_038445269.1

6. Lactose galactohydrolase, EC 3.2.1.108
   H2O + beta-Lactose → D-Glucose + Galactose  (cytosol)
   Genes: WP_038445241.1 or WP_038445269.1

Genes: WP_038443813.1, WP_038445177.1, WP_038445200.1, WP_038445241.1, WP_038445262.1, WP_038445269.1